One subsystem of AGORA2 Streptococcus mutans TCI 239, a genome-scale metabolic model of Streptococcus mutans TCI 239, version 2.01: 4 reactions and 2 genes.

1. CMP-N-acetylneuraminate:alpha-N-acetylneuraminyl-2,3-beta-D-galactoside alpha-2,8-N-acetylneuraminyltransferase
   CMP-N-acetyl-beta-neuraminate(2-) + alpha-N-acetylneuraminosyl-(2->3)-beta-D-galactosyl-(1->4)-beta-D-glucosylceramide(1-) <=> CMP + GD3 + H+  (cytosol)
   Genes: KAK_RS0102565

2. CMP-N-acetylneuraminate:alpha-N-acetylneuraminyl-2,3-beta-D-galactoside alpha-2,8-N-acetylneuraminyltransferase
   alpha-N-Acetylneuraminyl-2,3-beta-D-galactosyl-R + CMP-N-acetyl-beta-neuraminate(2-) <=> alpha-N-Acetylneuraminyl-2,8-alpha-N-acetylneuraminyl-2,3-beta-D- galactosyl-R + CMP + H+  (cytosol)
   Genes: KAK_RS0102565

3. Acylneuraminyl hydrolase
   N-acetylneuraminate + GT1b <=> GQ1 + H2O  (cytosol)
   Genes: KAK_RS0104395

4. Acylneuraminyl hydrolase
   N-acetylneuraminate + D-galactosyl-N-acylsphingosine + H+ <=> N-Acetylneuraminyl-Galactosylceramide + H2O  (cytosol)
   Genes: KAK_RS0104395

Subsystem: N-glycan degradation